One subsystem of 1234380.3 (emmamglass/PATHGENN), a genome-scale metabolic model of Cutibacterium acnes C1: 3 reactions and 5 genes.
The model file names no subsystems; reactions are grouped by the subsystem or pathway that their identifiers have in BiGG, VMH, KEGG or MetaCyc, so a group may be only a fragment of its pathway.
The model names genes by KEGG entries, such as sld:T261_0279. These are probably homologs, not this organism's own genes.

1. D-Glucuronolactone:NAD+ oxidoreductase, EC 1.2.1.3
   Glucurone + 2 H2O + NAD ⇌ D-Glucarate + NADH + 3 H+  (cytosol)
   Genes: sld:T261_0279

2. rxn07486, EC 2.7.1.69
   L-Ascorbate + Protein N-pros-phosphohistidine ⇌ L-Ascorbate 6-phosphate + Protein histidine  (cytosol)
   Genes: ocn:CUC15_17000 or paw:PAZ_c04590 or pak:HMPREF0675_3483

3. L-ascorbate 6-phosphate lactonase, EC 3.1.1.-
   L-Ascorbate 6-phosphate + H2O ⇌ 3-keto-L-gulonate-6-phosphate  (cytosol)
   Genes: hra:EI982_08170

Subsystem: Ascorbate and aldarate metabolism